Metabolic pathways - Methanosarcina barkeri MS (part 1 of 5)
KEGG pathway mby01100
Organism: Methanosarcina barkeri MS (Prokaryotes > Archaea > Methanobacteriota > Methanosarcina)
The steps and any description are KEGG's general ones. This genome's genes are matched to them by orthology.
Class: Pathway map

## 2-Oxocarboxylic acid chain extension, 2-oxoglutarate => 2-oxoadipate => 2-oxopimelate => 2-oxosuberate (module M00608, complete in this genome)
(1) 2-Oxoglutarate + Acetyl-CoA <=> (R)-2-Hydroxybutane-1,2,4-tricarboxylate. Acetyl-CoA + H2O + 2-Oxoglutarate <=> (R)-2-Hydroxybutane-1,2,4-tricarboxylate + CoA (R00271, EC 2.3.3.14). Catalysed by homocitrate synthase NifV: MSBRM_1356, MSBRM_1357; methanogen homocitrate synthase: MSBRM_2239.
(2) (R)-2-Hydroxybutane-1,2,4-tricarboxylate <=> (Z)-But-1-ene-1,2,4-tricarboxylate. (R)-2-Hydroxybutane-1,2,4-tricarboxylate <=> (Z)-But-1-ene-1,2,4-tricarboxylate + H2O (R03444, EC 4.2.1.114). Catalysed by methanogen homoaconitase large subunit: MSBRM_0704; methanogen homoaconitase small subunit: MSBRM_1355, MSBRM_2710.
(3) (Z)-But-1-ene-1,2,4-tricarboxylate <=> Homoisocitrate. Homoisocitrate <=> (Z)-But-1-ene-1,2,4-tricarboxylate + H2O (R04371, EC 4.2.1.114). Catalysed by methanogen homoaconitase large subunit: MSBRM_0704; methanogen homoaconitase small subunit: MSBRM_1355, MSBRM_2710.
* Alternative to steps 2-3: (R)-2-Hydroxybutane-1,2,4-tricarboxylate <=> Homoisocitrate (R09720, EC 4.2.1.114). Catalysed by methanogen homoaconitase large subunit: MSBRM_0704; methanogen homoaconitase small subunit: MSBRM_1355, MSBRM_2710.
(4) Homoisocitrate <=> 2-Oxoadipate. Homoisocitrate + NAD+ <=> 2-Oxoadipate + CO2 + NADH + H+ (R01934, EC 1.1.1.87). Catalysed by methanogen homoisocitrate dehydrogenase: MSBRM_2706.
(5) 2-Oxoadipate + Acetyl-CoA <=> (R)-(Homo)2-citrate. 2-Oxoadipate + Acetyl-CoA + H2O <=> (R)-(Homo)2-citrate + CoA (R08331, EC 2.3.3.-). Catalysed by methanogen homocitrate synthase: MSBRM_2239.
(6) (R)-(Homo)2-citrate <=> cis-(Homo)2-aconitate. (R)-(Homo)2-citrate <=> cis-(Homo)2-aconitate + H2O (R10392, EC 4.2.1.114). Catalysed by methanogen homoaconitase large subunit: MSBRM_0704; methanogen homoaconitase small subunit: MSBRM_1355, MSBRM_2710.
(7) cis-(Homo)2-aconitate <=> (-)-threo-Iso(homo)2-citrate. cis-(Homo)2-aconitate + H2O <=> (-)-threo-Iso(homo)2-citrate (R10393, EC 4.2.1.114). Catalysed by methanogen homoaconitase large subunit: MSBRM_0704; methanogen homoaconitase small subunit: MSBRM_1355, MSBRM_2710.
* Alternative to steps 6-7: (R)-(Homo)2-citrate <=> (-)-threo-Iso(homo)2-citrate (R10391, EC 4.2.1.114). Catalysed by methanogen homoaconitase large subunit: MSBRM_0704; methanogen homoaconitase small subunit: MSBRM_1355, MSBRM_2710.
(8) (-)-threo-Iso(homo)2-citrate <=> 2-Oxopimelate. (-)-threo-Iso(homo)2-citrate + NAD+ <=> 2-Oxopimelate + CO2 + NADH + H+ (R08214, EC 1.1.1.-). Catalysed by methanogen homoisocitrate dehydrogenase: MSBRM_2706.
(9) 2-Oxopimelate + Acetyl-CoA <=> (R)-(Homo)3-citrate. 2-Oxopimelate + Acetyl-CoA + H2O <=> (R)-(Homo)3-citrate + CoA (R08332, EC 2.3.3.-). Catalysed by methanogen homocitrate synthase: MSBRM_2239.
(10) (R)-(Homo)3-citrate <=> cis-(Homo)3-aconitate. (R)-(Homo)3-citrate <=> cis-(Homo)3-aconitate + H2O (R10395, EC 4.2.1.114). Catalysed by methanogen homoaconitase large subunit: MSBRM_0704; methanogen homoaconitase small subunit: MSBRM_1355, MSBRM_2710.
(11) cis-(Homo)3-aconitate <=> (-)-threo-Iso(homo)3-citrate. cis-(Homo)3-aconitate + H2O <=> (-)-threo-Iso(homo)3-citrate (R10396, EC 4.2.1.114). Catalysed by methanogen homoaconitase large subunit: MSBRM_0704; methanogen homoaconitase small subunit: MSBRM_1355, MSBRM_2710.
* Alternative to steps 10-11: (R)-(Homo)3-citrate <=> (-)-threo-Iso(homo)3-citrate (R10394, EC 4.2.1.114). Catalysed by methanogen homoaconitase large subunit: MSBRM_0704; methanogen homoaconitase small subunit: MSBRM_1355, MSBRM_2710.
(12) (-)-threo-Iso(homo)3-citrate <=> 2-Oxosuberate. (-)-threo-Iso(homo)3-citrate + NAD+ <=> 2-Oxosuberate + CO2 + NADH + H+ (R08215, EC 1.1.1.-). Catalysed by methanogen homoisocitrate dehydrogenase: MSBRM_2706.

## Methanogenesis, CO2 => methane (module M00567, complete in this genome)
(1) CO2 <=> Formylmethanofuran. Formylmethanofuran + 2 Oxidized ferredoxin + H2O <=> Methanofuran + 2 Reduced ferredoxin + CO2 + 2 H+ (R03015, EC 1.2.7.12). Catalysed by formylmethanofuran dehydrogenase subunit A: MSBRM_0391, MSBRM_0640, MSBRM_0648; formylmethanofuran dehydrogenase subunit B: MSBRM_0394, MSBRM_0643, MSBRM_0647, MSBRM_1480, MSBRM_2897; formylmethanofuran dehydrogenase subunit C: MSBRM_0392, MSBRM_0641, MSBRM_0649; formylmethanofuran dehydrogenase subunit D: MSBRM_0393, MSBRM_0642, MSBRM_0646, MSBRM_1479; 4Fe-4S ferredoxin: MSBRM_0390, MSBRM_0639, MSBRM_1493; 4Fe-4S ferredoxin: MSBRM_1481; formylmethanofuran dehydrogenase subunit E: MSBRM_0389, MSBRM_0520.
(2) Formylmethanofuran <=> 5-Formyl-5,6,7,8-tetrahydromethanopterin. Formylmethanofuran + 5,6,7,8-Tetrahydromethanopterin <=> Methanofuran + 5-Formyl-5,6,7,8-tetrahydromethanopterin (R03390, EC 2.3.1.101). Catalysed by formylmethanofuran--tetrahydromethanopterin N-formyltransferase: MSBRM_3513.
(3) 5-Formyl-5,6,7,8-tetrahydromethanopterin <=> 5,10-Methenyltetrahydromethanopterin. 5,10-Methenyltetrahydromethanopterin + H2O <=> 5-Formyl-5,6,7,8-tetrahydromethanopterin + H+ (R03464, EC 3.5.4.27). Catalysed by methenyltetrahydromethanopterin cyclohydrolase: MSBRM_1678.
(4) 5,10-Methenyltetrahydromethanopterin <=> 5,10-Methylenetetrahydromethanopterin. 5,10-Methylenetetrahydromethanopterin + Coenzyme F420 + H+ <=> 5,10-Methenyltetrahydromethanopterin + Reduced coenzyme F420 (R04456, EC 1.5.98.1). Catalysed by methylenetetrahydromethanopterin dehydrogenase: MSBRM_3350.
(5) 5,10-Methylenetetrahydromethanopterin <=> 5-Methyl-5,6,7,8-tetrahydromethanopterin. 5,10-Methylenetetrahydromethanopterin + Reduced coenzyme F420 <=> 5-Methyl-5,6,7,8-tetrahydromethanopterin + Coenzyme F420 (R04464, EC 1.5.98.2). Catalysed by 5,10-methylenetetrahydromethanopterin reductase: MSBRM_2698.
(6) 5-Methyl-5,6,7,8-tetrahydromethanopterin + Coenzyme M => 2-(Methylthio)ethanesulfonate. 5-Methyl-5,6,7,8-tetrahydromethanopterin + Coenzyme M + 2 Sodium cation(side 1) <=> 5,6,7,8-Tetrahydromethanopterin + 2-(Methylthio)ethanesulfonate + 2 Sodium cation(side 2) (R04347, EC 7.2.1.4). Catalysed by tetrahydromethanopterin S-methyltransferase subunit A: MSBRM_0356, MSBRM_0612, MSBRM_2435, MSBRM_2967; tetrahydromethanopterin S-methyltransferase subunit B: MSBRM_0357; tetrahydromethanopterin S-methyltransferase subunit C: MSBRM_0358; tetrahydromethanopterin S-methyltransferase subunit D: MSBRM_0359; tetrahydromethanopterin S-methyltransferase subunit E: MSBRM_0360; tetrahydromethanopterin S-methyltransferase subunit F: MSBRM_0355; tetrahydromethanopterin S-methyltransferase subunit G: MSBRM_0354; tetrahydromethanopterin S-methyltransferase subunit H: MSBRM_0353, MSBRM_2436.
(7) 2-(Methylthio)ethanesulfonate + Coenzyme B <=> Methane + Coenzyme M 7-mercaptoheptanoylthreonine-phosphate heterodisulfide. Coenzyme B + 2-(Methylthio)ethanesulfonate <=> Coenzyme M 7-mercaptoheptanoylthreonine-phosphate heterodisulfide + Methane (R04541, EC 2.8.4.1). Catalysed by methyl-coenzyme M reductase alpha subunit: MSBRM_0101; methyl-coenzyme M reductase beta subunit: MSBRM_0097; methyl-coenzyme M reductase gamma subunit: MSBRM_0100.
(8) Coenzyme M 7-mercaptoheptanoylthreonine-phosphate heterodisulfide <=> Coenzyme B + Coenzyme M. Coenzyme B + Coenzyme M + 2 Oxidized ferredoxin <=> Coenzyme M 7-mercaptoheptanoylthreonine-phosphate heterodisulfide + 2 Reduced ferredoxin + 2 H+ (R11931, EC 1.8.7.3). Catalysed by heterodisulfide reductase subunit A2: MSBRM_1492; heterodisulfide reductase subunit B2: MSBRM_3200; heterodisulfide reductase subunit C2: MSBRM_3201; heterodisulfide reductase subunit A1: MSBRM_0713; heterodisulfide reductase subunit B1: MSBRM_0711; heterodisulfide reductase subunit C1: MSBRM_0712. Alternatively: Coenzyme M 7-mercaptoheptanoylthreonine-phosphate heterodisulfide + Dihydromethanophenazine <=> Coenzyme B + Coenzyme M + Methanophenazine (R04540, EC 1.8.98.1). Catalysed by heterodisulfide reductase subunit D: MSBRM_2859; heterodisulfide reductase subunit E: MSBRM_2860. Alternatively: Coenzyme B + Coenzyme M + 2 Coenzyme F420 + 2 Reduced ferredoxin + 2 H+ <=> Coenzyme M 7-mercaptoheptanoylthreonine-phosphate heterodisulfide + 2 Reduced coenzyme F420 + 2 Oxidized ferredoxin (R11928, EC 1.8.98.4). Catalysed by heterodisulfide reductase subunit A2: MSBRM_1492; heterodisulfide reductase subunit B2: MSBRM_3200; heterodisulfide reductase subunit C2: MSBRM_3201. Alternatively: Coenzyme B + Coenzyme M + 2 Reduced ferredoxin + 2 H+ <=> Coenzyme M 7-mercaptoheptanoylthreonine-phosphate heterodisulfide + 2 Oxidized ferredoxin + 2 Hydrogen (R11943, EC 1.8.98.5). Catalysed by heterodisulfide reductase subunit A2: MSBRM_1492; heterodisulfide reductase subunit B2: MSBRM_3200; heterodisulfide reductase subunit C2: MSBRM_3201. Alternatively: Coenzyme B + Coenzyme M + 2 Reduced ferredoxin + 2 CO2 + 2 H+ <=> Coenzyme M 7-mercaptoheptanoylthreonine-phosphate heterodisulfide + 2 Oxidized ferredoxin + 2 Formate (R11944, EC 1.8.98.6). Catalysed by formate dehydrogenase (coenzyme F420) beta subunit: MSBRM_2895; heterodisulfide reductase subunit A2: MSBRM_1492; heterodisulfide reductase subunit B2: MSBRM_3200; heterodisulfide reductase subunit C2: MSBRM_3201; formate dehydrogenase (coenzyme F420) alpha subunit: MSBRM_2896.

## Valine/isoleucine biosynthesis, pyruvate => valine / 2-oxobutanoate => isoleucine (module M00019, complete in this genome)
(1) Pyruvate <=> (S)-2-Acetolactate. (S)-2-Acetolactate + CO2 <=> 2 Pyruvate (R00226, EC 2.2.1.6). Catalysed by acetolactate synthase I/II/III large subunit: MSBRM_0622, MSBRM_1750, MSBRM_2221, MSBRM_2740; acetolactate synthase I/III small subunit: MSBRM_2739.
(2) (S)-2-Acetolactate <=> 3-Hydroxy-3-methyl-2-oxobutanoic acid (R05071, EC 1.1.1.86). Catalysed by ketol-acid reductoisomerase: MSBRM_2738.
(3) 3-Hydroxy-3-methyl-2-oxobutanoic acid => (R)-2,3-Dihydroxy-3-methylbutanoate. (R)-2,3-Dihydroxy-3-methylbutanoate + NADP+ <=> 3-Hydroxy-3-methyl-2-oxobutanoic acid + NADPH + H+ (R04440, EC 1.1.1.86). Catalysed by ketol-acid reductoisomerase: MSBRM_2738.
* Alternative to steps 2-3: (S)-2-Acetolactate => (R)-2,3-Dihydroxy-3-methylbutanoate. (R)-2,3-Dihydroxy-3-methylbutanoate + NADP+ <=> (S)-2-Acetolactate + NADPH + H+ (R04439, EC 1.1.1.86). Catalysed by ketol-acid reductoisomerase: MSBRM_2738.
(4) (R)-2,3-Dihydroxy-3-methylbutanoate <=> 3-Methyl-2-oxobutanoic acid. (R)-2,3-Dihydroxy-3-methylbutanoate <=> 3-Methyl-2-oxobutanoic acid + H2O (R04441, EC 4.2.1.9). Catalysed by dihydroxy-acid dehydratase: MSBRM_1340, MSBRM_2437.
(5) 3-Methyl-2-oxobutanoic acid <=> L-Valine. L-Valine + 2-Oxoglutarate <=> 3-Methyl-2-oxobutanoic acid + L-Glutamate (R01214, EC 2.6.1.42). Catalysed by branched-chain amino acid aminotransferase: MSBRM_3140.
(6) New starting compound: 2-Oxobutanoate <=> (S)-2-Aceto-2-hydroxybutanoate. Pyruvate + 2-Oxobutanoate <=> (S)-2-Aceto-2-hydroxybutanoate + CO2 (R08648, EC 2.2.1.6). Catalysed by acetolactate synthase I/II/III large subunit: MSBRM_0622, MSBRM_1750, MSBRM_2221, MSBRM_2740; acetolactate synthase I/III small subunit: MSBRM_2739.
(7) (S)-2-Aceto-2-hydroxybutanoate <=> (R)-3-Hydroxy-3-methyl-2-oxopentanoate (R05069, EC 1.1.1.86). Catalysed by ketol-acid reductoisomerase: MSBRM_2738.
(8) (R)-3-Hydroxy-3-methyl-2-oxopentanoate => (R)-2,3-Dihydroxy-3-methylpentanoate. (R)-2,3-Dihydroxy-3-methylpentanoate + NADP+ <=> (R)-3-Hydroxy-3-methyl-2-oxopentanoate + NADPH + H+ (R05068, EC 1.1.1.86). Catalysed by ketol-acid reductoisomerase: MSBRM_2738.
(9) (R)-2,3-Dihydroxy-3-methylpentanoate <=> (S)-3-Methyl-2-oxopentanoic acid. (R)-2,3-Dihydroxy-3-methylpentanoate <=> (S)-3-Methyl-2-oxopentanoic acid + H2O (R05070, EC 4.2.1.9). Catalysed by dihydroxy-acid dehydratase: MSBRM_1340, MSBRM_2437.
(10) (S)-3-Methyl-2-oxopentanoic acid <=> L-Isoleucine. L-Isoleucine + 2-Oxoglutarate <=> (S)-3-Methyl-2-oxopentanoic acid + L-Glutamate (R02199, EC 2.6.1.42). Catalysed by branched-chain amino acid aminotransferase: MSBRM_3140.

## Methanogenesis, acetate => methane (module M00357, complete in this genome)
(1) Acetate <=> Acetyl phosphate. ATP + Acetate <=> ADP + Acetyl phosphate (R00315, EC 2.7.2.1). Catalysed by acetate kinase: MSBRM_2524.
(2) Acetyl phosphate <=> Acetyl-CoA. Acetyl-CoA + Orthophosphate <=> CoA + Acetyl phosphate (R00230, EC 2.3.1.8). Catalysed by phosphate acetyltransferase: MSBRM_2525.
* Alternative to steps 1-2: Acetate <=> Acetyl-CoA. ATP + Acetate + CoA <=> AMP + Diphosphate + Acetyl-CoA (R00235, EC 6.2.1.1). Catalysed by acetyl-CoA synthetase: MSBRM_2266.
(3) Acetyl-CoA <=> 5-Methyl-5,6,7,8-tetrahydromethanopterin. Acetyl-CoA + 5,6,7,8-Tetrahydromethanopterin <=> CoA + 5-Methyl-5,6,7,8-tetrahydromethanopterin + CO (R09096). Catalysed by acetyl-CoA decarbonylase/synthase, CODH/ACS complex subunit beta: MSBRM_0626, MSBRM_2757; acetyl-CoA decarbonylase/synthase, CODH/ACS complex subunit delta: MSBRM_0624, MSBRM_2759; acetyl-CoA decarbonylase/synthase, CODH/ACS complex subunit gamma: MSBRM_0623, MSBRM_2760.
(4) 5-Methyl-5,6,7,8-tetrahydromethanopterin + Coenzyme M => 2-(Methylthio)ethanesulfonate. Reaction R04347 (MSBRM_0356, MSBRM_0612, MSBRM_2435, MSBRM_2967, MSBRM_0357, MSBRM_0358, MSBRM_0359, MSBRM_0360, MSBRM_0355, MSBRM_0354, MSBRM_0353, MSBRM_2436), as in step 6 of module M00567.
(5) 2-(Methylthio)ethanesulfonate + Coenzyme B <=> Methane + Coenzyme M 7-mercaptoheptanoylthreonine-phosphate heterodisulfide. Reaction R04541 (MSBRM_0101, MSBRM_0097, MSBRM_0100), as in step 7 of module M00567.
(6) Coenzyme M 7-mercaptoheptanoylthreonine-phosphate heterodisulfide <=> Coenzyme B + Coenzyme M. Reaction R11931 (MSBRM_1492, MSBRM_3200, MSBRM_3201, MSBRM_0713, MSBRM_0711, MSBRM_0712), as in step 8 of module M00567. Alternatively: Reaction R04540 (MSBRM_2859, MSBRM_2860), as in step 8 of module M00567. Alternatively: Reaction R11928 (MSBRM_1492, MSBRM_3200, MSBRM_3201), as in step 8 of module M00567. Alternatively: Reaction R11943 (MSBRM_1492, MSBRM_3200, MSBRM_3201), as in step 8 of module M00567. Alternatively: Reaction R11944 (MSBRM_2895, MSBRM_1492, MSBRM_3200, MSBRM_3201, MSBRM_2896), as in step 8 of module M00567.

## Glycolysis (Embden-Meyerhof pathway), glucose => pyruvate (module M00001, complete in this genome)
(1) alpha-D-Glucose <=> alpha-D-Glucose 6-phosphate. alpha-D-Glucose + ADP <=> alpha-D-Glucose 6-phosphate + AMP (R09085, EC 2.7.1.147). Catalysed by ADP-dependent phosphofructokinase/glucokinase: MSBRM_2497, MSBRM_2498.
(2) alpha-D-Glucose 6-phosphate <=> D-Fructose 6-phosphate (R13199, EC 5.3.1.9). Catalysed by glucose-6-phosphate isomerase, archaeal: MSBRM_2944.
(3) D-Fructose 6-phosphate <=> D-Fructose 1,6-bisphosphate. ADP + D-Fructose 6-phosphate <=> AMP + D-Fructose 1,6-bisphosphate (R05805, EC 2.7.1.146). Catalysed by ADP-dependent phosphofructokinase/glucokinase: MSBRM_2497, MSBRM_2498.
(4) D-Fructose 1,6-bisphosphate <=> Glycerone phosphate + D-Glyceraldehyde 3-phosphate (R01068, EC 4.1.2.13). Catalysed by fructose-bisphosphate aldolase / 6-deoxy-5-ketofructose 1-phosphate synthase: MSBRM_2208, MSBRM_2781; fructose-bisphosphate aldolase / 2-amino-3,7-dideoxy-D-threo-hept-6-ulosonate synthase: MSBRM_0075, MSBRM_0291.
(5) Glycerone phosphate <=> D-Glyceraldehyde 3-phosphate. D-Glyceraldehyde 3-phosphate <=> Glycerone phosphate (R01015, EC 5.3.1.1). Catalysed by triosephosphate isomerase (TIM): MSBRM_0068.
(6) D-Glyceraldehyde 3-phosphate <=> 3-Phospho-D-glyceroyl phosphate. D-Glyceraldehyde 3-phosphate + Orthophosphate + NAD+ <=> 3-Phospho-D-glyceroyl phosphate + NADH + H+ (R01061, EC 1.2.1.59). Catalysed by glyceraldehyde-3-phosphate dehydrogenase (NAD(P)+) (phosphorylating): MSBRM_1921, MSBRM_2242. Alternatively: D-Glyceraldehyde 3-phosphate + Orthophosphate + NADP+ <=> 3-Phospho-D-glyceroyl phosphate + NADPH + H+ (R01063, EC 1.2.1.59). Catalysed by glyceraldehyde-3-phosphate dehydrogenase (NAD(P)+) (phosphorylating): MSBRM_1921, MSBRM_2242.
(7) 3-Phospho-D-glyceroyl phosphate <=> 3-Phospho-D-glycerate. ATP + 3-Phospho-D-glycerate <=> ADP + 3-Phospho-D-glyceroyl phosphate (R01512, EC 2.7.2.3). Catalysed by phosphoglycerate kinase: MSBRM_1923, MSBRM_2512.
(8) 3-Phospho-D-glycerate <=> 2-Phospho-D-glycerate. 2-Phospho-D-glycerate <=> 3-Phospho-D-glycerate (R01518, EC 5.4.2.11, 5.4.2.12). Catalysed by 2,3-bisphosphoglycerate-dependent phosphoglycerate mutase: MSBRM_2062; 2,3-bisphosphoglycerate-independent phosphoglycerate mutase: MSBRM_2210, MSBRM_3299; 2,3-bisphosphoglycerate-independent phosphoglycerate mutase: MSBRM_0136.
(9) 2-Phospho-D-glycerate <=> Phosphoenolpyruvate. 2-Phospho-D-glycerate <=> Phosphoenolpyruvate + H2O (R00658, EC 4.2.1.11). Catalysed by enolase 1/2/3: MSBRM_2118.
(10) Phosphoenolpyruvate <=> Pyruvate. ATP + Pyruvate <=> ADP + Phosphoenolpyruvate (R00200, EC 2.7.1.40). Catalysed by pyruvate kinase: MSBRM_2782.

## Methanogenesis, methylamine/dimethylamine/trimethylamine => methane (module M00563, complete in this genome)
(1) Methylamine <=> 2-(Methylthio)ethanesulfonate. Methylamine + Coenzyme M <=> Ammonia + 2-(Methylthio)ethanesulfonate (R09998, EC 2.1.1.247, 2.1.1.248). Catalysed by [methyl-Co(III) methylamine-specific corrinoid protein]:coenzyme M methyltransferase: MSBRM_0152; methylamine---corrinoid protein Co-methyltransferase: MSBRM_0150, MSBRM_1850; monomethylamine corrinoid protein: MSBRM_0151, MSBRM_1851.
(2) New starting compound: Dimethylamine <=> 2-(Methylthio)ethanesulfonate. Dimethylamine + Coenzyme M <=> 2-(Methylthio)ethanesulfonate + Methylamine (R09999, EC 2.1.1.247, 2.1.1.249). Catalysed by [methyl-Co(III) methylamine-specific corrinoid protein]:coenzyme M methyltransferase: MSBRM_0152; dimethylamine---corrinoid protein Co-methyltransferase: MSBRM_0457, MSBRM_0926, MSBRM_0957; dimethylamine corrinoid protein: MSBRM_0462, MSBRM_0927, MSBRM_0956.
(3) New starting compound: Trimethylamine <=> 2-(Methylthio)ethanesulfonate. Trimethylamine + Coenzyme M <=> 2-(Methylthio)ethanesulfonate + Dimethylamine (R09124, EC 2.1.1.247, 2.1.1.250). Catalysed by [methyl-Co(III) methylamine-specific corrinoid protein]:coenzyme M methyltransferase: MSBRM_0152; trimethylamine---corrinoid protein Co-methyltransferase: MSBRM_0461; trimethylamine corrinoid protein: MSBRM_0460, MSBRM_1073.
(4) 2-(Methylthio)ethanesulfonate + Coenzyme B <=> Methane + Coenzyme M 7-mercaptoheptanoylthreonine-phosphate heterodisulfide. Reaction R04541 (MSBRM_0101, MSBRM_0097, MSBRM_0100), as in step 7 of module M00567.
(5) Coenzyme M 7-mercaptoheptanoylthreonine-phosphate heterodisulfide <=> Coenzyme B. Reaction R11931 (MSBRM_1492, MSBRM_3200, MSBRM_3201, MSBRM_0713, MSBRM_0711, MSBRM_0712), as in step 8 of module M00567. Alternatively: Reaction R04540 (MSBRM_2859, MSBRM_2860), as in step 8 of module M00567. Alternatively: Reaction R11928 (MSBRM_1492, MSBRM_3200, MSBRM_3201), as in step 8 of module M00567. Alternatively: Reaction R11943 (MSBRM_1492, MSBRM_3200, MSBRM_3201), as in step 8 of module M00567. Alternatively: Reaction R11944 (MSBRM_2895, MSBRM_1492, MSBRM_3200, MSBRM_3201, MSBRM_2896), as in step 8 of module M00567.

## C5 isoprenoid biosynthesis, mevalonate pathway, archaea (module M00849, complete in this genome)
(1) Acetyl-CoA <=> Acetoacetyl-CoA. 2 Acetyl-CoA <=> CoA + Acetoacetyl-CoA (R00238, EC 2.3.1.9). Catalysed by acetyl-CoA C-acetyltransferase: MSBRM_3117.
(2) Acetoacetyl-CoA + Acetyl-CoA <=> (S)-3-Hydroxy-3-methylglutaryl-CoA. (S)-3-Hydroxy-3-methylglutaryl-CoA + CoA <=> Acetyl-CoA + H2O + Acetoacetyl-CoA (R01978, EC 2.3.3.10). Catalysed by hydroxymethylglutaryl-CoA synthase: MSBRM_3118.
(3) (S)-3-Hydroxy-3-methylglutaryl-CoA <=> (R)-Mevalonate. (R)-Mevalonate + CoA + 2 NADP+ <=> (S)-3-Hydroxy-3-methylglutaryl-CoA + 2 NADPH + 2 H+ (R02082, EC 1.1.1.34). Catalysed by hydroxymethylglutaryl-CoA reductase (NADPH): MSBRM_0693.
(4) (R)-Mevalonate <=> (R)-5-Phosphomevalonate. ATP + (R)-Mevalonate <=> ADP + (R)-5-Phosphomevalonate (R02245, EC 2.7.1.36). Catalysed by mevalonate kinase: MSBRM_0483.
(5) (R)-5-Phosphomevalonate <=> trans-Anhydromevalonate 5-phosphate. (R)-5-Phosphomevalonate <=> trans-Anhydromevalonate 5-phosphate + H2O (R12894, EC 4.2.1.182). Catalysed by phosphomecalonate degydratase small subunit: MSBRM_0327; phosphomecalonate degydratase large subunit: MSBRM_0328.
(6) trans-Anhydromevalonate 5-phosphate <=> Isopentenyl phosphate. trans-Anhydromevalonate 5-phosphate <=> Isopentenyl phosphate + CO2 (R12895, EC 4.1.1.126). Catalysed by flavin prenyltransferase: MSBRM_0536; anhydromevalonate phosphate decarboxylase: MSBRM_0329.
(7) From the product of step 3: (R)-Mevalonate <=> (R)-Mevalonate 3-phosphate. Reaction R10779. No gene is listed for this step.
(8) (R)-Mevalonate 3-phosphate <=> (R)-Mevalonate 3,5-bisphosphate. Reaction R10780. No gene is listed for this step.
(9) (R)-Mevalonate 3,5-bisphosphate <=> Isopentenyl phosphate. Reaction R10781. No gene is listed for this step.
(10) Isopentenyl phosphate <=> Isopentenyl diphosphate. ATP + Isopentenyl phosphate <=> ADP + Isopentenyl diphosphate (R10093, EC 2.7.4.26). Catalysed by isopentenyl phosphate kinase: MSBRM_0484.
(11) Isopentenyl diphosphate <=> Dimethylallyl diphosphate (R01123, EC 5.3.3.2). Catalysed by isopentenyl-diphosphate Delta-isomerase: MSBRM_0485.

## Tryptophan biosynthesis, chorismate => tryptophan (module M00023, complete in this genome)
(1) Chorismate <=> Anthranilate. Chorismate + Ammonia <=> Anthranilate + Pyruvate + H2O (R00985, EC 4.1.3.27). Catalysed by anthranilate synthase component I: MSBRM_1950; anthranilate synthase component II: MSBRM_1949. Alternatively: Chorismate + L-Glutamine <=> Anthranilate + Pyruvate + L-Glutamate (R00986, EC 4.1.3.27). Catalysed by anthranilate synthase component I: MSBRM_1950; anthranilate synthase component II: MSBRM_1949.
(2) Anthranilate <=> N-(5-Phospho-D-ribosyl)anthranilate. N-(5-Phospho-D-ribosyl)anthranilate + Diphosphate <=> Anthranilate + 5-Phospho-alpha-D-ribose 1-diphosphate (R01073, EC 2.4.2.18). Catalysed by anthranilate phosphoribosyltransferase: MSBRM_1952.
(3) N-(5-Phospho-D-ribosyl)anthranilate <=> 1-(2-Carboxyphenylamino)-1-deoxy-D-ribulose 5-phosphate (R03509, EC 5.3.1.24). Catalysed by phosphoribosylanthranilate isomerase: MSBRM_1951.
(4) 1-(2-Carboxyphenylamino)-1-deoxy-D-ribulose 5-phosphate <=> Indoleglycerol phosphate. 1-(2-Carboxyphenylamino)-1-deoxy-D-ribulose 5-phosphate <=> Indoleglycerol phosphate + CO2 + H2O (R03508, EC 4.1.1.48). Catalysed by indole-3-glycerol phosphate synthase: MSBRM_1955.
(5) Indoleglycerol phosphate <=> L-Tryptophan. L-Serine + Indoleglycerol phosphate <=> L-Tryptophan + D-Glyceraldehyde 3-phosphate + H2O (R02722, EC 4.2.1.20). Catalysed by tryptophan synthase alpha chain: MSBRM_1953; tryptophan synthase beta chain: MSBRM_1954; tryptophan synthase beta chain: MSBRM_1278.

## De novo pyrimidine biosynthesis, glutamine (+ PRPP) => UMP (module M00051, complete in this genome)
(1) L-Glutamine <=> Carbamoyl phosphate. 2 ATP + L-Glutamine + HCO3- + H2O <=> 2 ADP + Orthophosphate + L-Glutamate + Carbamoyl phosphate (R00575, EC 6.3.5.5). Catalysed by carbamoyl-phosphate synthase large subunit: MSBRM_1223; carbamoyl-phosphate synthase small subunit: MSBRM_1224.
(2) Carbamoyl phosphate <=> N-Carbamoyl-L-aspartate. Carbamoyl phosphate + L-Aspartate <=> Orthophosphate + N-Carbamoyl-L-aspartate (R01397, EC 2.1.3.2). Catalysed by aspartate carbamoyltransferase catalytic subunit: MSBRM_3394; aspartate carbamoyltransferase regulatory subunit: MSBRM_3395.
(3) N-Carbamoyl-L-aspartate <=> (S)-Dihydroorotate. (S)-Dihydroorotate + H2O <=> N-Carbamoyl-L-aspartate (R01993, EC 3.5.2.3). Catalysed by dihydroorotase: MSBRM_0669.
(4) (S)-Dihydroorotate <=> Orotate. (S)-Dihydroorotate + NAD+ <=> Orotate + H+ + NADH (R01869, EC 1.3.1.14). Catalysed by dihydroorotate dehydrogenase electron transfer subunit: MSBRM_0426; dihydroorotate dehydrogenase (NAD+) catalytic subunit: MSBRM_0427.
(5) Orotate + 5-Phospho-alpha-D-ribose 1-diphosphate <=> Orotidine 5'-phosphate. Orotidine 5'-phosphate + Diphosphate <=> Orotate + 5-Phospho-alpha-D-ribose 1-diphosphate (R01870, EC 2.4.2.10). Catalysed by orotate phosphoribosyltransferase: MSBRM_2322.
(6) Orotidine 5'-phosphate <=> UMP. Orotidine 5'-phosphate <=> UMP + CO2 (R00965, EC 4.1.1.23). Catalysed by orotidine-5'-phosphate decarboxylase: MSBRM_0809.

## F420 biosynthesis, archaea (module M00378, complete in this genome)
(1) 5-Amino-6-(1-D-ribitylamino)uracil <=> 5-Amino-5-(4-hydroxybenzyl)-6-(D-ribitylimino)-5,6-dihydrouracil. 5-Amino-6-(1-D-ribitylamino)uracil + L-Tyrosine + S-Adenosyl-L-methionine <=> 5-Amino-5-(4-hydroxybenzyl)-6-(D-ribitylimino)-5,6-dihydrouracil + Iminoglycine + L-Methionine + 5'-Deoxyadenosine (R12161, EC 2.5.1.147). Catalysed by 5-amino-6-(D-ribitylamino)uracil---L-tyrosine 4-hydroxyphenyl transferase: MSBRM_1567, MSBRM_1568.
(2) 5-Amino-5-(4-hydroxybenzyl)-6-(D-ribitylimino)-5,6-dihydrouracil <=> 7,8-Didemethyl-8-hydroxy-5-deazariboflavin. 5-Amino-5-(4-hydroxybenzyl)-6-(D-ribitylimino)-5,6-dihydrouracil + S-Adenosyl-L-methionine <=> 7,8-Didemethyl-8-hydroxy-5-deazariboflavin + Ammonia + L-Methionine + 5'-Deoxyadenosine (R12162, EC 4.3.1.32). Catalysed by 7,8-didemethyl-8-hydroxy-5-deazariboflavin synthase: MSBRM_1566.
(3) New starting compound: (2S)-2-Phospholactate <=> (2S)-Lactyl-2-diphospho-5'-guanosine. (2S)-2-Phospholactate + GTP <=> (2S)-Lactyl-2-diphospho-5'-guanosine + Diphosphate (R09397, EC 2.7.7.68). Catalysed by 2-phospho-L-lactate/phosphoenolpyruvate guanylyltransferase: MSBRM_1569.
(4) (2S)-Lactyl-2-diphospho-5'-guanosine + 7,8-Didemethyl-8-hydroxy-5-deazariboflavin <=> Coenzyme F420-0. 7,8-Didemethyl-8-hydroxy-5-deazariboflavin + (2S)-Lactyl-2-diphospho-5'-guanosine <=> Coenzyme F420-0 + GMP (R09398, EC 2.7.8.28). Catalysed by LPPG:FO 2-phospho-L-lactate transferase: MSBRM_0533.
(5) Coenzyme F420-0 <=> Coenzyme F420-1. Coenzyme F420-0 + GTP + L-Glutamate <=> Coenzyme F420-1 + GDP + Orthophosphate (R09399, EC 6.3.2.31). Catalysed by coenzyme F420-0:L-glutamate ligase / coenzyme F420-1:gamma-L-glutamate ligase: MSBRM_0140.
(6) Coenzyme F420-1 <=> Coenzyme F420. Coenzyme F420-1 + GTP + L-Glutamate <=> Coenzyme F420 + GDP + Orthophosphate (R09400, EC 6.3.2.34). Catalysed by coenzyme F420-0:L-glutamate ligase / coenzyme F420-1:gamma-L-glutamate ligase: MSBRM_0140.

## Pentose bisphosphate pathway (nucleoside degradation), archaea, nucleoside/NMP => 3-PGA/glycerone phosphate (module M00968, complete in this genome)
(1) Uridine <=> alpha-D-Ribose 1-phosphate. Reaction R01876. No gene is listed for this step.
(2) New starting compound: Guanosine <=> alpha-D-Ribose 1-phosphate. Reaction R02147. No gene is listed for this step.
(3) alpha-D-Ribose 1-phosphate <=> D-Ribose 1,5-bisphosphate. Reaction R11535 or R13089. No gene is listed for this step.
(4) New starting compound: AMP <=> D-Ribose 1,5-bisphosphate. AMP + Orthophosphate <=> Adenine + D-Ribose 1,5-bisphosphate (R10836, EC 2.4.2.57). Catalysed by AMP phosphorylase: MSBRM_2287.
(5) New starting compound: CMP <=> D-Ribose 1,5-bisphosphate. CMP + Orthophosphate <=> Cytosine + D-Ribose 1,5-bisphosphate (R10837, EC 2.4.2.57). Catalysed by AMP phosphorylase: MSBRM_2287.
(6) New starting compound: UMP <=> D-Ribose 1,5-bisphosphate. UMP + Orthophosphate <=> Uracil + D-Ribose 1,5-bisphosphate (R10838, EC 2.4.2.57). Catalysed by AMP phosphorylase: MSBRM_2287.
(7) D-Ribose 1,5-bisphosphate <=> D-Ribulose 1,5-bisphosphate (R10555, EC 5.3.1.29). Catalysed by ribose 1,5-bisphosphate isomerase: MSBRM_0258.
(8) D-Ribulose 1,5-bisphosphate <=> 3-Phospho-D-glycerate. D-Ribulose 1,5-bisphosphate + Oxygen <=> 3-Phospho-D-glycerate + 2-Phosphoglycolate (R03140, EC 4.1.1.39). Catalysed by ribulose-bisphosphate carboxylase large chain: MSBRM_0092.
(9) From the product of step 7: D-Ribulose 1,5-bisphosphate <=> D-Ribulose 1-phosphate. Reaction R13090. No gene is listed for this step.
(10) D-Ribulose 1-phosphate <=> Glycerone phosphate. D-Ribulose 1-phosphate <=> Glycerone phosphate + Glycolaldehyde (R12696, EC 4.1.2.17). Catalysed by L-fuculose-phosphate aldolase: MSBRM_0348.

## Methanofuran biosynthesis (module M00935, complete in this genome)
(1) D-Glyceraldehyde 3-phosphate <=> (5-Formylfuran-3-yl)methyl phosphate. (5-Formylfuran-3-yl)methyl phosphate + Orthophosphate + 2 H2O <=> 2 D-Glyceraldehyde 3-phosphate (R10935, EC 4.2.3.153). Catalysed by (5-formylfuran-3-yl)methyl phosphate synthase: MSBRM_3356.
(2) (5-Formylfuran-3-yl)methyl phosphate <=> [5-(Aminomethyl)furan-3-yl]methyl phosphate. (5-Formylfuran-3-yl)methyl phosphate + L-Alanine <=> [5-(Aminomethyl)furan-3-yl]methyl phosphate + Pyruvate (R11038, EC 2.6.1.108). Catalysed by (5-formylfuran-3-yl)methyl phosphate transaminase: MSBRM_2902.
(3) [5-(Aminomethyl)furan-3-yl]methyl phosphate <=> [5-(Aminomethyl)furan-3-yl]methyl diphosphate. [5-(Aminomethyl)furan-3-yl]methyl phosphate + ATP <=> [5-(Aminomethyl)furan-3-yl]methyl diphosphate + ADP (R11039, EC 2.7.4.31). Catalysed by 5-(aminomethyl)-3-furanmethanol phosphate kinase: MSBRM_1197.
(4) New starting compound: L-Tyrosine <=> Tyramine. L-Tyrosine <=> Tyramine + CO2 (R00736, EC 4.1.1.25). Catalysed by tyrosine decarboxylase / aspartate 1-decarboxylase: MSBRM_3518.
(5) Tyramine <=> gamma-Glutamyltyramine. ATP + Tyramine + L-Glutamate <=> ADP + Orthophosphate + gamma-Glutamyltyramine (R10902, EC 6.3.4.24). Catalysed by tyramine---L-glutamate ligase: MSBRM_1199.
(6) [5-(Aminomethyl)furan-3-yl]methyl diphosphate + gamma-Glutamyltyramine <=> (4-{4-[2-(gamma-L-Glutamylamino)ethyl]phenoxymethyl}furan-2-yl)methanamine. [5-(Aminomethyl)furan-3-yl]methyl diphosphate + gamma-Glutamyltyramine <=> (4-{4-[2-(gamma-L-Glutamylamino)ethyl]phenoxymethyl}furan-2-yl)methanamine + Diphosphate (R11040, EC 2.5.1.131). Catalysed by (4-(4-[2-(gamma-L-glutamylamino)ethyl]phenoxymethyl)furan-2-yl)methanamine synthase: MSBRM_1198.

## Ornithine biosynthesis, glutamate => ornithine (module M00028, complete in this genome)
(1) L-Glutamate <=> N-Acetyl-L-glutamate. Acetyl-CoA + L-Glutamate <=> CoA + N-Acetyl-L-glutamate (R00259, EC 2.3.1.1). Catalysed by amino-acid N-acetyltransferase: MSBRM_0322, MSBRM_3150; glutamate N-acetyltransferase / amino-acid N-acetyltransferase: MSBRM_2499.
(2) N-Acetyl-L-glutamate <=> N-Acetyl-L-glutamate 5-phosphate. ATP + N-Acetyl-L-glutamate <=> ADP + N-Acetyl-L-glutamate 5-phosphate (R02649, EC 2.7.2.8). Catalysed by acetylglutamate kinase: MSBRM_3387.
